AGORA2 Lachnoclostridium nov ERR2230065: Lysine metabolism
Organism: Lachnoclostridium nov ERR2230065
4 reactions and 4 genes.
Reactions are grouped by the subsystem they have in other AGORA2 strains.

- LL-2,6-Diaminoheptanedioate + 2-Oxoglutarate <=> L-glutamate + H2O + H+ + 2,3,4,5-Tetrahydrodipicolinate in the cytoplasm. L,L-diaminopimelate aminotransferase (EC 2.6.1.83), encoded by ERR2230065.contigs.RAST.CDS.2887. MetaNetX MNXR33992.
- LL-2,6-Diaminoheptanedioate <=> meso-2,6-Diaminoheptanedioate in the cytoplasm. diaminopimelate epimerase (EC 5.1.1.7), encoded by ERR2230065.contigs.RAST.CDS.303 or ERR2230065.contigs.RAST.CDS.2888. MetaNetX MNXR1432.
- meso-2,6-Diaminoheptanedioate + H+ => CO2 + L-lysine in the cytoplasm. diaminopimelate decarboxylase (EC 4.1.1.20), encoded by ERR2230065.contigs.RAST.CDS.247. MetaNetX MNXR1430.
- L-2-Amino-6-oxopimelate => H2O + H+ + 2,3,4,5-Tetrahydrodipicolinate in the cytoplasm. L-2-Amino-6-oxopimelate conversion to 2,3,4,5-Tetrahydrodipicolinate (spontaneous), no gene assigned. MetaNetX MNXR15641.